One subsystem of AGORA2 Escherichia coli str K 12 substr W3110, a genome-scale metabolic model of Escherichia coli str K 12 substr W3110, version 2.01: 14 reactions and 13 genes.

- D-ribulose 5-phosphate(2-) -> 3,4-dihydroxy-2-butanone 4-phosphate + Formate + proton in the cytosol. 3,4-Dihydroxy-2-butanone-4-phosphate synthase (EC 4.1.99.12), encoded by 316407.3.2927_6.peg. MetaNetX MNXR26412.
- 4-(1-D-Ribitylamino)-5-aminouracil + 3,4-dihydroxy-2-butanone 4-phosphate -> 6,7-Dimethyl-8-(1-D-ribityl)lumazine + 2 Water + hydrogenphosphate in the cytosol. riboflavin synthase (EC 2.5.1.9), encoded by 316407.3.401_8.peg. MetaNetX MNXR82301.
- 2 6,7-Dimethyl-8-(1-D-ribityl)lumazine -> 4-(1-D-Ribitylamino)-5-aminouracil + Riboflavin in the cytosol. riboflavin synthase (EC 2.5.1.9), encoded by 316407.3.1620_10.peg. MetaNetX MNXR84099.
- ATP + Riboflavin -> ADP + FMN + proton in the cytosol. Riboflavin Kinase (EC 2.7.1.26), encoded by 316407.3.25_19_17.peg. KEGG R00549; MetaNetX MNXR103429.
- ATP + FMN + proton -> Flavin adenine dinucleotide oxidized + Diphosphate in the cytosol. FMN Adenylyltransferase (EC 2.7.7.2), encoded by 316407.3.25_19_17.peg. Rhea 17240; KEGG R00161; MetaNetX MNXR95501.
- FMN + proton + Nicotinamide adenine dinucleotide - reduced -> Reduced FMN + Nicotinamide adenine dinucleotide in the cytosol. FMN reductase (EC 1.5.1.29), encoded by Y75_RS04875. MetaNetX MNXR69003.
- 2,5-Diamino-6-(ribosylamino)-4-(3H)-pyrimidinone 5-phosphate + Water + proton -> 5-Amino-6-(5-phosphoribosylamino)uracil + Ammonium in the cytosol. diaminohydroxyphosphoribosylaminopryrimidine deaminase (25drapp) (EC 3.5.4.26), encoded by 316407.3.400_2_5.peg.
- 5-Amino-6-(5-phosphoribosylamino)uracil + proton + Nicotinamide adenine dinucleotide phosphate - reduced -> 5-Amino-6-(5-phosphoribitylamino)uracil + Nicotinamide adenine dinucleotide phosphate in the cytosol. 5-amino-6-(5-phosphoribosylamino)uracil reductase (EC 1.1.1.193), encoded by 316407.3.400_2_5.peg. MetaNetX MNXR745.
- 5-Amino-6-(5-phosphoribitylamino)uracil + Water -> 4-(1-D-Ribitylamino)-5-aminouracil + hydrogenphosphate in the cytosol. pyrimidine phosphatase (EC 3.1.3.-), no gene assigned. MetaNetX MNXR4352.
- 4 Fe2+ + 4 proton + O2 -> 4 Fe3+ + 2 Water in the cytosol. Ferroxidase (EC 1.16.3.1), encoded by Y75_RS04235. MetaNetX MNXR2250.
- GTP + 3 Water -> 2,5-Diamino-6-hydroxy-4-(5-phosphoribosylamino)-pyrimidine + Formate + 2 proton + Diphosphate in the cytosol. GTP cyclohydrolase II (EC 3.5.4.25), encoded by 316407.3.1239.peg. MetaNetX MNXR2835.
- 2,5-Diamino-6-hydroxy-4-(5-phosphoribosylamino)-pyrimidine + Water + proton -> 5-Amino-6-(5-phosphoribosylamino)uracil + Ammonium in the cytosol. diaminohydroxyphosphoribosylaminopyrimidine deaminase (EC 3.5.4.26), encoded by Y75_RS02130 and Y75_RS02130. MetaNetX MNXR82287.
- ATP + GTP -> AMP + Guanosine 3-diphosphate 5-triphosphate + proton in the cytosol. GTP diphosphokinase (EC 2.7.6.5), encoded by Y75_RS14515 or Y75_RS18930. MetaNetX MNXR69192.
- Water + NMN -> hydrogenphosphate + N-Ribosylnicotinamide in the cytosol. 5-Nucleotidase (dTMP) (EC 3.1.3.35, 3.1.3.5, 3.1.3.89), encoded by Y75_RS02470 or Y75_RS21155. MetaNetX MNXR15016.

Subsystem: Vitamin B2 metabolism